D-Glutamine and D-glutamate metabolism in an organism or community that the file does not name
Subsystem of 214675.23.man (O2U/Lepto-Gluc-Metab), a genome-scale metabolic model of an organism or community that the file does not name. It holds 4 reactions and 6 genes.
The model file names no subsystems; reactions are grouped by the subsystem or pathway that their identifiers have in BiGG, VMH, KEGG or MetaCyc, so a group may be only a fragment of its pathway.
The model names genes by KEGG entries, such as hht:F506_08165. These are probably homologs, not this organism's own genes.

reaction | equation | compartment | EC | gene rule | PMID
D-Glutamine amidohydrolase | D-Glutamine + H2O -> D-Glutamate + NH3 | cytosol | 3.5.1.2, 3.5.1.35, 3.5.1.38 | hht:F506_08165 or fmi:F0R74_09270 | -
Glutamate Racemase | L-Glutamate <-> D-Glutamate | cytosol | 5.1.1.3 | lil:LA_3051 | -
UDP-N-acetylmuramoyl-L-alanine:D-glutamate ligase(ADP-forming) | UDP-N-acetylmuramoyl-L-alanine + ATP + D-Glutamate -> UDP-N-acetylmuramoyl-L-alanyl-D-glutamate + ADP + Phosphate + H+ | cytosol | 6.3.2.9 | lis:LIL_12877 | -
UDP-N-acetylmuramate:L-alanine ligase (ADP-forming) | ATP + L-Alanine + UDP-MurNAc -> UDP-N-acetylmuramoyl-L-alanine + ADP + Phosphate + H+ | cytosol | 6.3.2.8 | lil:LA_2051 or pel:SAR11G3_00761 | -

Genes: hht:F506_08165, fmi:F0R74_09270, lil:LA_3051, lil:LA_2051, pel:SAR11G3_00761, lis:LIL_12877